Path2Models BMID000000142032: Nitrogen metabolism
Organism: Rhodobacter sphaeroides (strain ATCC 17025 / ATH 2.4.3)
23 reactions and 49 genes.
The model assigns no subsystems; reactions are grouped by the KEGG pathway of their KEGG reaction, so a group may be only a fragment of its pathway. Arrows are two-way because the pipeline did not curate directions.

- H(+) + L-glutamine zwitterion + ADP + phosphate <-> NH4(+) + ATP + L-glutamate in the intracellular. L-Glutamate:ammonia ligase (ADP-forming) (EC 6.3.1.2), encoded by Rsph17025_0864 or Rsph17025_0866 or Rsph17025_1344 or Rsph17025_1610 or Rsph17025_3049 or MetaCyc_GHE1_2672_MONOMER or MetaCyc_GHE1_4375_MONOMER or MetaCyc_GHE1_2937_MONOMER.
- H(+) + 2-oxoglutarate + L-glutamine zwitterion + NADPH <-> NADP(+) + 2 L-glutamate in the intracellular. L-Glutamate:NADP+ oxidoreductase (transaminating) (EC 1.4.1.13), encoded by Rsph17025_1456 or Rsph17025_2778 or Rsph17025_0412 or Rsph17025_0839 or Rsph17025_2058 or Rsph17025_1965.
- H(+) + NADH(2-) + 2-oxoglutarate + L-glutamine zwitterion <-> NAD(+) + 2 L-glutamate in the intracellular. L-glutamate:NAD+ oxidoreductase (transaminating) (EC 1.4.1.14), encoded by Rsph17025_1456 or Rsph17025_2778 or Rsph17025_0412 or Rsph17025_0839 or Rsph17025_2058 or Rsph17025_1965.
- H2O + NAD(+) + L-glutamate <-> H(+) + NADH(2-) + NH4(+) + 2-oxoglutarate in the intracellular. L-glutamate:NAD+ oxidoreductase (deaminating) (EC 1.4.1.2, 1.4.1.3, 1.4.1.4), encoded by Rsph17025_0839 or Rsph17025_0412 or Rsph17025_1456 or Rsph17025_2058 or Rsph17025_2778.
- H2O + NADP(+) + L-glutamate <-> H(+) + NH4(+) + 2-oxoglutarate + NADPH in the intracellular. L-Glutamate:NADP+ oxidoreductase (deaminating) (EC 1.4.1.13, 1.4.1.2, 1.4.1.3, 1.4.1.4), encoded by Rsph17025_0839 or Rsph17025_0412 or Rsph17025_1456 or Rsph17025_2058 or Rsph17025_2778 or MetaCyc_GHE1_2167_MONOMER.
- 2 H(+) + 2 reduced ferredoxin + 2-oxoglutarate + L-glutamine zwitterion <-> 2 oxidized ferredoxin + 2 L-glutamate in the intracellular. L-glutamate:ferredoxin oxidoreductase (transaminating) (EC 1.4.7.1), encoded by Rsph17025_2781 or MetaCyc_GHE1_4108_MONOMER.
- 8 H(+) + 8 reduced ferredoxin + 16 H2O + 16 ATP + dinitrogen <-> 2 NH4(+) + 8 oxidized ferredoxin + 16 ADP + 16 phosphate + H2 in the intracellular. reduced ferredoxin:dinitrogen oxidoreductase (ATP-hydrolysing) (EC 1.18.6.1), encoded by Rsph17025_0772 or Rsph17025_0774 or Rsph17025_1246 or Rsph17025_1247 or Rsph17025_1248 or Rsph17025_1259 or Rsph17025_3186 or MetaCyc_GHE1_2101_MONOMER or MetaCyc_GHE1_2103_MONOMER or MetaCyc_GHE1_2335_MONOMER or MetaCyc_GHE1_2337_MONOMER or MetaCyc_GHE1_2574_MONOMER or MetaCyc_GHE1_2575_MONOMER or MetaCyc_GHE1_2576_MONOMER or MetaCyc_GHE1_2577_MONOMER or MetaCyc_GHE1_2578_MONOMER or MetaCyc_GHE1_3363_MONOMER.
- nitrite + 2 oxidized ferredoxin + H2O <-> 2 reduced ferredoxin + nitrate in the intracellular. nitrite:ferredoxin oxidoreductase (EC 1.7.7.2), encoded by Rsph17025_3219 or Rsph17025_3222 or Rsph17025_3990 or Rsph17025_3991 or MetaCyc_GHE1_536_MONOMER or MetaCyc_GHE1_183_MONOMER.
- nitrite + H2O + an oxidized electron acceptor <-> nitrate + AH2 in the intracellular. nitrite:acceptor oxidoreductase (EC 1.7.99.4), encoded by Rsph17025_3219 or Rsph17025_3222 or Rsph17025_3990 or Rsph17025_3991 or MetaCyc_GHE1_536_MONOMER or MetaCyc_GHE1_183_MONOMER.
- H(+) + NADH(2-) + nitrate <-> nitrite + H2O + NAD(+) in the intracellular. nitrite:NAD+ oxidoreductase (EC 1.17.3.2, 1.7.1.1, 1.7.1.2), encoded by Rsph17025_3219 or Rsph17025_3222 or Rsph17025_3990 or Rsph17025_3991.
- H2O + dinitrogen oxide + NAD(+) <-> H(+) + NADH(2-) + 2 nitric oxide in the intracellular. nitrous-oxide:NAD+ oxidoreductase (EC 1.7.1.14, 1.7.2.5, 1.7.99.7), encoded by Rsph17025_0970 or Rsph17025_0971.
- H2O + nitric oxide + ferricytochrome c <-> H(+) + nitrite + ferrocytochrome c in the intracellular. nitric-oxide:ferricytochrome-c oxidoreductase (EC 1.7.2.1), encoded by Rsph17025_1595.
- H2O + 2 ferricytochrome c + dinitrogen <-> 2 H(+) + 2 ferrocytochrome c + dinitrogen oxide in the intracellular. nitrogen:ferricytochrome-c oxidoreductase (N2O-forming) (EC 1.7.2.4), encoded by Rsph17025_3319.
- H2O + 2 ferricytochrome c + dinitrogen oxide <-> 2 H(+) + 2 nitric oxide + 2 ferrocytochrome c in the intracellular. nitrous-oxide:ferricytochrome-c oxidoreductase (EC 1.7.2.5), encoded by Rsph17025_0970 or Rsph17025_0971.
- H2O + nitric oxide + an oxidized azurin <-> H(+) + nitrite + a reduced azurin in the intracellular. nitric-oxide:oxidized azurin oxidoreductase (EC 1.7.2.1), encoded by Rsph17025_1595.
- H(+) + nitrite + H2O + flavin mononucleotide + acetaldehyde <-> FMNH2 + nitroethane + dioxygen in the intracellular. ethylnitronate:oxygen 2-oxidoreductase (nitrite-forming) (EC 1.13.12.16), encoded by Rsph17025_2689.
- H(+) + nitrate + NADPH <-> nitrite + H2O + NADP(+) in the intracellular. nitrite:NADP+ oxidoreductase (EC 1.7.1.1, 1.7.1.2, 1.7.1.3), encoded by Rsph17025_3219 or Rsph17025_3222 or Rsph17025_3990 or Rsph17025_3991 or MetaCyc_GHE1_536_MONOMER or MetaCyc_GHE1_183_MONOMER.
- H2O + NADP(+) + dinitrogen oxide <-> H(+) + 2 nitric oxide + NADPH in the intracellular. nitrous-oxide:NADP+ oxidoreductase (EC 1.7.1.14, 1.7.2.5), encoded by Rsph17025_0970 or Rsph17025_0971.
- dinitrogen oxide + dinitrogen <-> hydrogen azide + nitric oxide in the intracellular. R09808 (EC 1.7.1.14), encoded by Rsph17025_0970 or Rsph17025_0971.
- H2O + dinitrogen oxide <-> NH4(+) + nitric oxide in the intracellular. R09809 (EC 1.7.1.14), encoded by Rsph17025_0970 or Rsph17025_0971.
- H2O + ATP + 6 a reduced flavodoxin + dinitrogen <-> 2 NH4(+) + 6 an oxidized flavodoxin + ADP + phosphate in the intracellular. Reduced flavodoxin:dinitrogen oxidoreductase (ATP-hydrolysing) (EC 1.19.6.1), encoded by Rsph17025_3186 or Rsph17025_0772 or Rsph17025_0774 or Rsph17025_1246 or Rsph17025_1247 or Rsph17025_1248 or Rsph17025_1259.
- 2 H(+) + carbamate <-> CO(2) + NH4(+) in the intracellular. carbamate hydro-lyase (EC 3.5.1.110, 4.2.1.104), no gene assigned.
- H(+) + bicarbonate <-> CO(2) + H2O in the intracellular. carbonate hydro-lyase (carbon-dioxide-forming) (EC 1.6.5.4, 4.2.1.1), encoded by Rsph17025_0036 or MetaCyc_GHE1_2433_MONOMER or MetaCyc_GHE1_133_MONOMER or MetaCyc_GHE1_1366_MONOMER.